Biosynthesis of nucleotide sugars - Paracidovorax avenae
KEGG pathway aaa01250
Organism: Paracidovorax avenae (Prokaryotes > Bacteria > Betaproteobacteria > Paracidovorax)
The steps and any description are KEGG's general ones. This genome's genes are matched to them by orthology.
Class: Pathway map

[UDP-MurNAc biosynthesis, Fru-6P => UDP-MurNAc (module M00995, complete in this genome)]
Step 1: D-Fructose 6-phosphate => D-Glucosamine 6-phosphate. L-Glutamine + D-Fructose 6-phosphate <=> L-Glutamate + D-Glucosamine 6-phosphate (R00768, EC 2.6.1.16). Catalysed by glutamine---fructose-6-phosphate transaminase (isomerizing): Acav_3944.
Step 2: D-Glucosamine 6-phosphate => alpha-D-Glucosamine 1-phosphate. alpha-D-Glucosamine 1-phosphate <=> D-Glucosamine 6-phosphate (R02060, EC 5.4.2.10). Catalysed by phosphoglucosamine mutase: Acav_2584.
Step 3: alpha-D-Glucosamine 1-phosphate => N-Acetyl-alpha-D-glucosamine 1-phosphate. Acetyl-CoA + alpha-D-Glucosamine 1-phosphate <=> CoA + N-Acetyl-alpha-D-glucosamine 1-phosphate (R05332, EC 2.3.1.157). Catalysed by bifunctional UDP-N-acetylglucosamine pyrophosphorylase / glucosamine-1-phosphate N-acetyltransferase: Acav_3948.
Step 4: N-Acetyl-alpha-D-glucosamine 1-phosphate => UDP-N-acetyl-alpha-D-glucosamine. UTP + N-Acetyl-alpha-D-glucosamine 1-phosphate <=> Diphosphate + UDP-N-acetyl-alpha-D-glucosamine (R00416, EC 2.7.7.23). Catalysed by bifunctional UDP-N-acetylglucosamine pyrophosphorylase / glucosamine-1-phosphate N-acetyltransferase: Acav_3948.
Step 5: UDP-N-acetyl-alpha-D-glucosamine => UDP-N-acetyl-3-(1-carboxyvinyl)-D-glucosamine. Phosphoenolpyruvate + UDP-N-acetyl-alpha-D-glucosamine <=> UDP-N-acetyl-3-(1-carboxyvinyl)-D-glucosamine + Orthophosphate (R00660, EC 2.5.1.7). Catalysed by UDP-N-acetylglucosamine 1-carboxyvinyltransferase: Acav_0994.
Step 6: UDP-N-acetyl-3-(1-carboxyvinyl)-D-glucosamine => UDP-N-acetylmuramate. UDP-N-acetylmuramate + NAD+ <=> UDP-N-acetyl-3-(1-carboxyvinyl)-D-glucosamine + NADH + H+ (R03191, EC 1.3.1.98). Catalysed by UDP-N-acetylmuramate dehydrogenase: Acav_1794. Alternatively: UDP-N-acetylmuramate + NADP+ <=> UDP-N-acetyl-3-(1-carboxyvinyl)-D-glucosamine + NADPH + H+ (R03192, EC 1.3.1.98). Catalysed by UDP-N-acetylmuramate dehydrogenase: Acav_1794.

[GDP-D-Rha4N biosynthesis, Fru-6P => GDP-D-Rha4N (module M01006, complete in this genome)]
Step 1: D-Fructose 6-phosphate <=> D-Mannose 6-phosphate. D-Mannose 6-phosphate <=> D-Fructose 6-phosphate (R00772, EC 5.3.1.8). Catalysed by mannose-1-phosphate guanylyltransferase / mannose-6-phosphate isomerase: Acav_0920.
Step 2: D-Mannose 6-phosphate <=> D-Mannose 1-phosphate (R01818, EC 5.4.2.8). Catalysed by phosphomannomutase: Acav_2423.
Step 3: D-Mannose 1-phosphate => GDP-mannose. GTP + D-Mannose 1-phosphate <=> Diphosphate + GDP-mannose (R00885, EC 2.7.7.13). Catalysed by mannose-1-phosphate guanylyltransferase / mannose-6-phosphate isomerase: Acav_0920.
Step 4: GDP-mannose => GDP-4-dehydro-6-deoxy-D-mannose. GDP-mannose <=> GDP-4-dehydro-6-deoxy-D-mannose + H2O (R00888, EC 4.2.1.47). Catalysed by GDPmannose 4,6-dehydratase: Acav_0929.
Step 5: GDP-4-dehydro-6-deoxy-D-mannose => GDP-4-amino-4,6-dideoxy-alpha-D-mannose. GDP-4-amino-4,6-dideoxy-alpha-D-mannose + 2-Oxoglutarate <=> GDP-4-dehydro-6-deoxy-D-mannose + L-Glutamate (R10460, EC 2.6.1.102). Catalysed by perosamine synthetase: Acav_4233.

[CMP-KDO biosynthesis, ribulose-5P => CMP-KDO (module M00063, complete in this genome)]
Step 1: D-Ribulose 5-phosphate => D-Arabinose 5-phosphate. D-Arabinose 5-phosphate <=> D-Ribulose 5-phosphate (R01530, EC 5.3.1.13). Catalysed by arabinose-5-phosphate isomerase: Acav_4777.
Step 2: D-Arabinose 5-phosphate => 3-Deoxy-D-manno-octulosonate 8-phosphate. 3-Deoxy-D-manno-octulosonate 8-phosphate + Orthophosphate <=> Phosphoenolpyruvate + D-Arabinose 5-phosphate + H2O (R03254, EC 2.5.1.55). Catalysed by 2-dehydro-3-deoxyphosphooctonate aldolase (KDO 8-P synthase): Acav_1343.
Step 3: 3-Deoxy-D-manno-octulosonate 8-phosphate => 3-Deoxy-D-manno-octulosonate. 3-Deoxy-D-manno-octulosonate 8-phosphate + H2O <=> 3-Deoxy-D-manno-octulosonate + Orthophosphate (R03350, EC 3.1.3.45). Catalysed by 3-deoxy-D-manno-octulosonate 8-phosphate phosphatase (KDO 8-P phosphatase): Acav_4776.
Step 4: 3-Deoxy-D-manno-octulosonate => CMP-3-deoxy-D-manno-octulosonate. CTP + 3-Deoxy-D-manno-octulosonate <=> Diphosphate + CMP-3-deoxy-D-manno-octulosonate (R03351, EC 2.7.7.38). Catalysed by 3-deoxy-manno-octulosonate cytidylyltransferase (CMP-KDO synthetase): Acav_2646.

[dTDP-L-Rha biosynthesis, Glc-1P => dTDP-L-Rha (module M00793, complete in this genome)]
Step 1: D-Glucose 1-phosphate => dTDP-glucose. dTTP + D-Glucose 1-phosphate <=> Diphosphate + dTDP-glucose (R02328, EC 2.7.7.24). Catalysed by glucose-1-phosphate thymidylyltransferase: Acav_4033.
Step 2: dTDP-glucose => dTDP-4-oxo-6-deoxy-D-glucose. dTDP-glucose <=> dTDP-4-oxo-6-deoxy-D-glucose + H2O (R06513, EC 4.2.1.46). Catalysed by dTDP-glucose 4,6-dehydratase: Acav_4035.
Step 3: dTDP-4-oxo-6-deoxy-D-glucose <=> dTDP-4-dehydro-beta-L-rhamnose (R06514, EC 5.1.3.13). Catalysed by dTDP-4-dehydrorhamnose 3,5-epimerase: Acav_4032.
Step 4: dTDP-4-dehydro-beta-L-rhamnose => dTDP-L-rhamnose. dTDP-L-rhamnose + NADP+ <=> dTDP-4-dehydro-beta-L-rhamnose + NADPH + H+ (R02777, EC 1.1.1.133). Catalysed by dTDP-4-dehydrorhamnose reductase: Acav_4034.

[GDP-L-Col biosynthesis, GDP-Man => GDP-L-Col (module M01017, complete in this genome)]
Step 1: GDP-mannose => GDP-4-dehydro-6-deoxy-D-mannose. Reaction R00888 (Acav_0929), as in step 4 of module M01006.
Step 2: GDP-4-dehydro-6-deoxy-D-mannose => GDP-4-dehydro-3,6-dideoxy-alpha-D-mannose. GDP-4-dehydro-6-deoxy-D-mannose + L-Glutamate <=> GDP-4-dehydro-3,6-dideoxy-alpha-D-mannose + 2-Oxoglutarate + Ammonia (R11409, EC 4.2.1.168). Catalysed by GDP-4-dehydro-6-deoxy-alpha-D-mannose 3-dehydratase: Acav_0931.
Step 3: GDP-4-dehydro-3,6-dideoxy-alpha-D-mannose => GDP-beta-L-colitose. GDP-beta-L-colitose + NAD+ <=> GDP-4-dehydro-3,6-dideoxy-alpha-D-mannose + NADH + H+ (R10420, EC 1.1.1.356). Catalysed by GDP-L-colitose synthase: Acav_0930. Alternatively: GDP-beta-L-colitose + NADP+ <=> GDP-4-dehydro-3,6-dideoxy-alpha-D-mannose + NADPH + H+ (R10421, EC 1.1.1.356). Catalysed by GDP-L-colitose synthase: Acav_0930.

[UDP-MurNAc biosynthesis, anhMurNAc => UDP-MurNAc (module M00996, complete in this genome)]
Step 1: 1,6-Anhydro-N-acetyl-beta-muramate => N-Acetylmuramic acid 6-phosphate. ATP + 1,6-Anhydro-N-acetyl-beta-muramate + H2O <=> ADP + N-Acetylmuramic acid 6-phosphate (R12755, EC 2.7.1.170). Catalysed by anhydro-N-acetylmuramic acid kinase: Acav_3963.
Step 2: N-Acetylmuramic acid 6-phosphate => N-Acetylmuramate. N-Acetylmuramic acid 6-phosphate + H2O <=> N-Acetylmuramate + Orthophosphate (R11785, EC 3.1.3.105). Catalysed by N-acetyl-D-muramate 6-phosphate phosphatase: Acav_1978.
Step 3: N-Acetylmuramate => N-Acetylmuramic acid alpha-1-phosphate. N-Acetylmuramate + ATP <=> N-Acetylmuramic acid alpha-1-phosphate + ADP (R11024, EC 2.7.1.221). Catalysed by N-acetylmuramate 1-kinase: Acav_4754.
Step 4: N-Acetylmuramic acid alpha-1-phosphate => UDP-N-acetylmuramate. N-Acetylmuramic acid alpha-1-phosphate + UTP <=> UDP-N-acetylmuramate + Diphosphate (R11025, EC 2.7.7.99). Catalysed by N-acetyl-alpha-D-muramate 1-phosphate uridylyltransferase: Acav_4513.

[UDP-Glc biosynthesis, Glc => UDP-Glc (module M00549, partly present)]
Step 1: alpha-D-Glucose => alpha-D-Glucose 6-phosphate. ATP + alpha-D-Glucose <=> ADP + alpha-D-Glucose 6-phosphate (R01786, EC 2.7.1.2). Catalysed by glucokinase: Acav_4086.
Step 2: alpha-D-Glucose 6-phosphate => D-Glucose 1-phosphate. Reaction R00959. No gene is listed for this step.
Step 3: D-Glucose 1-phosphate => UDP-glucose. UTP + D-Glucose 1-phosphate <=> Diphosphate + UDP-glucose (R00289, EC 2.7.7.9). Catalysed by UTP--glucose-1-phosphate uridylyltransferase: Acav_3171.

[GDP-DDmanHep biosynthesis, sedoheptulose-7P => GDP-DDmanHep (module M01028, partly present)]
Step 1: Sedoheptulose 7-phosphate <=> D-glycero-alpha-D-manno-Heptose 7-phosphate (R09769, EC 5.3.1.28). Catalysed by D-sedoheptulose 7-phosphate isomerase: Acav_0602.
Step 2: D-glycero-alpha-D-manno-Heptose 7-phosphate => D-glycero-alpha-D-manno-Heptose 1,7-bisphosphate. Reaction R09770. No gene is listed for this step.
Step 3: D-glycero-alpha-D-manno-Heptose 1,7-bisphosphate => D-glycero-alpha-D-manno-Heptose 1-phosphate. D-glycero-alpha-D-manno-Heptose 1,7-bisphosphate + H2O <=> D-glycero-alpha-D-manno-Heptose 1-phosphate + Orthophosphate (R09771, EC 3.1.3.83). Catalysed by D-glycero-D-manno-heptose 1,7-bisphosphate phosphatase: Acav_4045.
Step 4: D-glycero-alpha-D-manno-Heptose 1-phosphate => GDP-D-glycero-alpha-D-manno-heptose. Reaction R09772. No gene is listed for this step.

[Further reactions]
- Sedoheptulose 7-phosphate <=> D-glycero-beta-D-manno-Heptose 7-phosphate (R05645, EC 5.3.1.28). Catalysed by D-sedoheptulose 7-phosphate isomerase: Acav_0602.
- D-glycero-beta-D-manno-Heptose 1,7-bisphosphate => D-glycero-beta-D-manno-Heptose 1-phosphate. D-glycero-beta-D-manno-Heptose 1,7-bisphosphate + H2O <=> D-glycero-beta-D-manno-Heptose 1-phosphate + Orthophosphate (R05647, EC 3.1.3.82). Catalysed by D-glycero-D-manno-heptose 1,7-bisphosphate phosphatase: Acav_4045.
- CDP-4-dehydro-6-deoxy-D-glucose => CDP-4-dehydro-3,6-dideoxy-D-glucose. CDP-4-dehydro-3,6-dideoxy-D-glucose + NAD+ + H2O <=> CDP-4-dehydro-6-deoxy-D-glucose + NADH + H+ (R03391, EC 1.17.1.1). Catalysed by CDP-4-dehydro-6-deoxyglucose reductase, E3: Acav_3186; CDP-4-dehydro-6-deoxyglucose reductase, E1: Acav_0931.
- CDP-4-dehydro-6-deoxy-D-glucose => CDP-4-dehydro-3,6-dideoxy-D-glucose. CDP-4-dehydro-3,6-dideoxy-D-glucose + NADP+ + H2O <=> CDP-4-dehydro-6-deoxy-D-glucose + NADPH + H+ (R03392, EC 1.17.1.1). Catalysed by CDP-4-dehydro-6-deoxyglucose reductase, E3: Acav_3186; CDP-4-dehydro-6-deoxyglucose reductase, E1: Acav_0931.
- dTDP-4-oxo-6-deoxy-D-glucose => dTDP-4-amino-4,6-dideoxy-D-galactose. dTDP-4-amino-4,6-dideoxy-D-galactose + 2-Oxoglutarate <=> dTDP-4-oxo-6-deoxy-D-glucose + L-Glutamate (R04438, EC 2.6.1.59). Catalysed by dTDP-4-amino-4,6-dideoxygalactose transaminase: Acav_0925.
- GDP-4-dehydro-6-deoxy-D-mannose => GDP-L-fucose. GDP-L-fucose + NADP+ <=> GDP-4-dehydro-6-deoxy-D-mannose + NADPH + H+ (R05692, EC 1.1.1.271). Catalysed by GDP-L-fucose synthase: Acav_0930.
- UDP-N-acetyl-alpha-D-glucosamine <=> UDP-N-acetyl-D-mannosamine (R00420, EC 5.1.3.14). Catalysed by UDP-N-acetylglucosamine 2-epimerase (non-hydrolysing): Acav_0926, Acav_2517.
- UDP-glucose <=> UDP-alpha-D-galactose (R00291, EC 5.1.3.2). Catalysed by UDP-glucose 4-epimerase: Acav_1015.
- D-Glucose 1-phosphate => ADP-glucose. ATP + D-Glucose 1-phosphate <=> Diphosphate + ADP-glucose (R00948, EC 2.7.7.27). Catalysed by glucose-1-phosphate adenylyltransferase: Acav_2316.
- alpha-D-Glucose 6-phosphate <=> D-Fructose 6-phosphate (R13199, EC 5.3.1.9). Catalysed by glucose-6-phosphate isomerase: Acav_0901.
- N-Acetyl-D-glucosamine => N-Acetyl-alpha-D-glucosamine 1-phosphate. N-Acetyl-D-glucosamine + ATP <=> N-Acetyl-alpha-D-glucosamine 1-phosphate + ADP (R08968, EC 2.7.1.162, 2.7.1.-). Catalysed by N-acetylmuramate 1-kinase: Acav_4754.
- D-Fructose => D-Fructose 6-phosphate. ATP + D-Fructose <=> ADP + D-Fructose 6-phosphate (R00760, EC 2.7.1.4). Catalysed by fructokinase: Acav_0910.

[Modules complete in this genome]
- CMP-KDO biosynthesis, ribulose-5P => CMP-KDO (M00063)
- dTDP-L-Rha biosynthesis, Glc-1P => dTDP-L-Rha (M00793)
- UDP-GlcNAc biosynthesis, prokaryotes, Fru-6P => UDP-GlcNAc (M00909)
- UDP-MurNAc biosynthesis, Fru-6P => UDP-MurNAc (M00995)
- GDP-L-Fuc biosynthesis, GDP-Man => GDP-L-Fuc (M01016)
- GDP-L-Col biosynthesis, GDP-Man => GDP-L-Col (M01017)
- GDP-D-Rha4N biosynthesis, Fru-6P => GDP-D-Rha4N (M01006)
- UDP-MurNAc biosynthesis, anhMurNAc => UDP-MurNAc (M00996)
- GDP-Man biosynthesis, Fru-6P => GDP-Man (M01000)
